Path2Models BMID000000140561: Ethylbenzene degradation
Organism: Arcobacter nitrofigilis (strain ATCC 33309 / DSM 7299 / LMG 7604 / NCTC 12251 / CI)
1 reaction and 1 gene.
The model assigns no subsystems; reactions are grouped by the KEGG pathway of their KEGG reaction, so a group may be only a fragment of its pathway. Arrows are two-way because the pipeline did not curate directions.

- CoA + 3-oxo-3-phenylpropionyl-CoA ⇌ acetyl-CoA(4-) + benzoyl-CoA in the intracellular. R05506 (EC 2.3.1.-, 2.3.1.16), encoded by Arnit_0347.